Generated from BioCyc Pathway/Genome Database (SystemsBioinformatics/pub-data): CATECHOL-ORTHO-CLEAVAGE-PWY, PWY-5431, PWY-5417
Organism: Pseudomonas putida KT2440
3 reactions and 4 genes.
The model file names no subsystems; reactions are grouped by the subsystem or pathway that their identifiers have in BiGG, VMH, KEGG or MetaCyc, so a group may be only a fragment of its pathway.

reaction | equation | compartment | EC | gene rule | PMID
Catechol:oxygen 1,2-oxidoreductase(decyclizing) | catechol + oxygen → cis,cis-muconate + 2 H+ | CCO-CYTOSOL | 1.13.11.1 | (PP_3166) or (PP_3713) | -
2,5-Dihydro-5-oxofuran-2-acetate lyase (decyclizing) | cis,cis-muconate + H+ → (+)-muconolactone | CCO-CYTOSOL | 5.5.1.1 | PP_3715 | -
2-Oxo-2,5-dihydrofuran-5-acetate delta3-delat2-isomerase | (+)-muconolactone → (4,5-dihydro-5-oxofuran-2-yl)-acetate | CCO-CYTOSOL | 5.3.3.4 | PP_3714 | -